Citrate cycle (TCA cycle) in Megasphaera sp. BL7
Subsystem of 1285585.0 (lanl/friendlyNets), a genome-scale metabolic model of Megasphaera sp. BL7. It holds 5 reactions and 5 genes.
The model file names no subsystems; reactions are grouped by the subsystem or pathway that their identifiers have in BiGG, VMH, KEGG or MetaCyc, so a group may be only a fragment of its pathway.

- ATP + Pyruvate + H2CO3 -> ADP + Phosphate + Oxaloacetate + H+ in the cytosol. Pyruvate:carbon-dioxide ligase (ADP-forming) (EC 6.4.1.1), encoded by EPP16518.1 or EPP16060.1.
- H2O + Acetyl-CoA + Oxaloacetate -> CoA + H+ + Citrate in the cytosol. acetyl-CoA:oxaloacetate C-acetyltransferase (thioester-hydrolysing) (EC 2.3.3.1, 2.3.3.16, 2.3.3.3), encoded by EPP16814.1.
- Citrate <-> H2O + cis-Aconitate in the cytosol. citrate hydro-lyase (cis-aconitate-forming) (EC 4.2.1.3, 4.2.1.4), encoded by EPP16813.1.
- Isocitrate <-> cis-Aconitate + H2O in the cytosol. isocitrate hydro-lyase (cis-aconitate-forming) (EC 4.2.1.3), encoded by EPP16813.1.
- L-Malate <-> H2O + Fumarate in the cytosol. (S)-malate hydro-lyase (fumarate-forming) (EC 4.2.1.2), encoded by EPP15650.1.